Carbohydrate Metabolism in an organism or community that the file does not name
Subsystem of SRR9220722.asm1 (Gibbons-Lab/2021_microbiome_course_data), a genome-scale metabolic model of an organism or community that the file does not name. It holds 10 reactions and 8 genes.
The model file names no subsystems; reactions are grouped by the subsystem or pathway that their identifiers have in BiGG, VMH, KEGG or MetaCyc, so a group may be only a fragment of its pathway.

- H2O + Lactose-6-phosphate <=> D-Galactose 6-phosphate + Beta-D-Glucose in the cytosol. 6-phospho-beta-galactosidase, encoded by k141_96_284.
- ATP + Beta-D-Glucose => ADP + Beta D glucose 6 phosphate + H+ in the cytosol. ATP D-glucose 6-phosphotransferase, encoded by k141_128_199.
- Arbutin 6-phosphate + H2O => Beta D glucose 6 phosphate + Hydroquinone in the cytosol. Arbutin 6-phosphate glucohydrolase, encoded by k141_96_84.
- Acetate + ATP => Acetyl adenylate + Diphosphate in the cytosol. Acetate CoA ligase AMP-forming, encoded by k141_166_193.
- Acetyl adenylate + CoA <=> Acetyl-CoA + AMP in the cytosol. Acetyl adenylate CoA ligase AMP-forming, encoded by k141_166_193.
- ATP + D-Glucose => ADP + D-Glucose 6-phosphate + H+ in the cytosol. Hexokinase (D-glucose:ATP), encoded by k141_128_199.
- ATP + D-Fructose => ADP + D-Fructose 6-phosphate + H+ in the cytosol. Hexokinase (D-fructose:ATP), encoded by k141_222_84.
- ATP + Deamino-NAD+ + Ammonium => AMP + NAD+ + Diphosphate + H+ in the cytosol. NAD synthase (nh3), encoded by k141_166_129.
- ATP + D-Ribose => ADP + Alpha-D-Ribose 5-phosphate + H+ in the cytosol. Ribokinase reversible, encoded by k141_122_87.
- ATP + D-Tagatose 6-phosphate => ADP + D-Tagatose 1,6-biphosphate + H+ in the cytosol. Tagatose-6-phosphate kinase, encoded by k141_222_82.

Genes: k141_96_284, k141_166_193, k141_96_84, k141_128_199, k141_222_84, k141_166_129, k141_122_87, k141_222_82